One subsystem of Path2Models BMID000000140688, a genome-scale metabolic model of Thermococcus barophilus (strain DSM 11836 / MP): 10 reactions and 18 genes.
The model assigns no subsystems; reactions are grouped by the KEGG pathway of their KEGG reaction, so a group may be only a fragment of its pathway. Arrows are two-way because the pipeline did not curate directions.

1. acetyl-CoA:acetoacetyl-CoA C-acetyltransferase (thioester-hydrolysing, carboxymethyl-forming), EC 2.3.3.10, 4.1.3.5
   H(+) + CoA + (3S)-3-hydroxy-3-methylglutaryl-CoA(5-) <-> acetoacetyl-CoA(4-) + H2O + acetyl-CoA(4-)  (intracellular)
   Genes: TERMP_RS06485

2. Acetyl-CoA:acetyl-CoA C-acetyltransferase, EC 2.3.1.16, 2.3.1.9
   CoA + acetoacetyl-CoA(4-) <-> 2 acetyl-CoA(4-)  (intracellular)
   Genes: TERMP_RS06490

3. pyruvate:ferredoxin 2-oxidoreductase (CoA-acetylating), EC 1.2.7.-, 1.2.7.1
   H(+) + CO(2) + reduced ferredoxin + acetyl-CoA(4-) <-> CoA + oxidized ferredoxin + pyruvate  (intracellular)
   Genes: porB or porA or porD or TERMP_RS07715 or porA or TERMP_RS07730 or MetaCyc_GH3I_1587_MONOMER or MetaCyc_GH3I_1588_MONOMER or MetaCyc_GH3I_1589_MONOMER or MetaCyc_GH3I_1593_MONOMER

4. 4-aminobutyrate transaminase (pyruvate dependent), EC 2.6.1.-, 2.6.1.96
   4-oxobutanoate + L-alanine zwitterion <-> 4-aminobutanoate + pyruvate  (intracellular)
   Genes: TERMP_RS06350 or TERMP_RS07615 or TERMP_RS08510

5. 4-aminobutanoate:2-oxoglutarate aminotransferase, EC 2.6.1.19
   4-oxobutanoate + L-glutamate <-> 4-aminobutanoate + 2-oxoglutarate  (intracellular)
   Genes: TERMP_RS06350 or TERMP_RS07615 or TERMP_RS08510 or MetaCyc_GH3I_1309_MONOMER or MetaCyc_GH3I_1753_MONOMER

6. Acetyl-CoA:formate C-acetyltransferase, EC 1.97.1.4, 2.3.1.54
   CoA + pyruvate <-> acetyl-CoA(4-) + formate  (intracellular)
   Genes: porB or porA or porD or TERMP_RS07715 or porA or TERMP_RS07730

7. pyruvate:pyruvate acetaldehydetransferase (decarboxylating), EC 2.2.1.6, 4.1.3.18
   H(+) + 2 pyruvate <-> CO(2) + 2-acetyllactate  (intracellular)
   Genes: MetaCyc_GH3I_1380_MONOMER

8. Maleate cis-trans-isomerase, EC 5.2.1.1
   fumarate(2-) <-> maleate(2-)  (intracellular)
   Genes: TERMP_RS05790

9. R03544, EC 1.1.1.-
   H(+) + NADH(2-) + butanal <-> butan-1-ol + NAD(+)  (intracellular)

10. R03545, EC 1.1.1.-
   H(+) + butanal + NADPH <-> butan-1-ol + NADP(+)  (intracellular)

Subsystem: Butanoate metabolism